beta-Alanine metabolism in Pseudomonas monteilii QM
Subsystem of AGORA 1.03 Pseudomonas monteilii QM, a genome-scale metabolic model of Pseudomonas monteilii QM. It holds 6 reactions and 18 genes.

- 3-hydroxypropanoyl-CoA(4-) + Water → 3-hydroxypropionate + Coenzyme A + proton in the cytosol. 3-Hydroxyisobutyryl-Coenzyme A Hydrolase (EC 3.1.2.4), encoded by g.24403.CDS.3443.
- 4-Aminobutanal + Water + Nicotinamide adenine dinucleotide → 4-Aminobutanoate + 2 proton + Nicotinamide adenine dinucleotide - reduced in the cytosol. Aminobutyraldehyde Dehydrogenase (EC 1.2.1.-, 1.2.1.19, 1.2.1.3), encoded by ((g.24403.CDS.4148 or g.24403.CDS.3747 or g.24403.CDS.5042 or g.24403.CDS.2482 or g.24403.CDS.1095 or g.24403.CDS.3620 or g.24403.CDS.2570 or g.24403.CDS.5198 or g.24403.CDS.1087 or g.24403.CDS.3731)) or ((g.24403.CDS.2556)) or ((g.24403.CDS.4996 or g.24403.CDS.2811 or g.24403.CDS.4432)).
- 4-Aminobutanal + Water + Nicotinamide adenine dinucleotide phosphate ⇌ 4-Aminobutanoate + 2 proton + Nicotinamide adenine dinucleotide phosphate - reduced in the cytosol. 4-Aminobutyraldehyde:nad[c]+ oxidoreductase, encoded by g.24403.CDS.2570 or g.24403.CDS.1087 or g.24403.CDS.5198 or g.24403.CDS.3731 or g.24403.CDS.3620 or g.24403.CDS.3747 or g.24403.CDS.5042 or g.24403.CDS.2482 or g.24403.CDS.1095 or g.24403.CDS.4148.
- L-aspartate(1-) + proton → beta-alanine + carbon dioxide in the cytosol. Aspartate 1-Decarboxylase (EC 4.1.1.11, 4.1.1.15), encoded by g.24403.CDS.2965.
- beta-alanine + pyruvate ⇌ L-alanine + 3-oxopropanoate in the cytosol. B-alanine-pyruvate aminotransferase (EC 2.6.1.18), encoded by g.24403.CDS.4845 or g.24403.CDS.4684.
- beta-Aminopropion aldehyde + Water + Nicotinamide adenine dinucleotide → beta-alanine + 2 proton + Nicotinamide adenine dinucleotide - reduced in the cytosol. Beta-Aminopropion Aldehyde:NAD+ Oxidoreductase, encoded by g.24403.CDS.2482 or g.24403.CDS.1095 or g.24403.CDS.5042 or g.24403.CDS.3747 or g.24403.CDS.4148 or g.24403.CDS.3731 or g.24403.CDS.2570 or g.24403.CDS.1087 or g.24403.CDS.5198 or g.24403.CDS.3620.